# Pyruvate metabolism - Streptomyces sp. 4F
KEGG pathway strf00620
Organism: Streptomyces sp. 4F (Prokaryotes > Bacteria > Actinomycetota > Streptomyces)
Genes are placed on KEGG's reference pathway by orthology. The organism may not use every step.
Class: Metabolism > Carbohydrate metabolism

Pyruvate oxidation, pyruvate => acetyl-CoA (module M00307, complete in this genome)
(1) Pyruvate + Thiamin diphosphate => 2-(alpha-Hydroxyethyl)thiamine diphosphate. Pyruvate + Thiamin diphosphate <=> 2-(alpha-Hydroxyethyl)thiamine diphosphate + CO2 (R00014, EC 1.2.4.1). Catalysed by pyruvate dehydrogenase E1 component: ASR50_10640, ASR50_11460.
(2) 2-(alpha-Hydroxyethyl)thiamine diphosphate + Enzyme N6-(lipoyl)lysine <=> [Dihydrolipoyllysine-residue acetyltransferase] S-acetyldihydrolipoyllysine + Thiamin diphosphate (R03270, EC 1.2.4.1). Catalysed by pyruvate dehydrogenase E1 component: ASR50_10640, ASR50_11460.
(3) [Dihydrolipoyllysine-residue acetyltransferase] S-acetyldihydrolipoyllysine <=> Acetyl-CoA + Enzyme N6-(dihydrolipoyl)lysine. Acetyl-CoA + Enzyme N6-(dihydrolipoyl)lysine <=> CoA + [Dihydrolipoyllysine-residue acetyltransferase] S-acetyldihydrolipoyllysine (R02569, EC 2.3.1.12). Catalysed by pyruvate dehydrogenase E2 component (dihydrolipoyllysine-residue acetyltransferase): ASR50_10630.
* Alternative to steps 1-3: Pyruvate => Acetyl-CoA. Pyruvate + CoA + NAD+ <=> Acetyl-CoA + CO2 + NADH + H+ (R00209, EC 1.2.1.104). Catalysed by pyruvate dehydrogenase E1 component: ASR50_10640, ASR50_11460; dihydrolipoyl dehydrogenase: ASR50_10625; pyruvate dehydrogenase E2 component (dihydrolipoyllysine-residue acetyltransferase): ASR50_10630. Alternatively: 2 Reduced ferredoxin + Acetyl-CoA + CO2 + 2 H+ <=> 2 Oxidized ferredoxin + Pyruvate + CoA (R01196, EC 1.2.7.11). Catalysed by 2-oxoglutarate/2-oxoacid ferredoxin oxidoreductase subunit alpha: ASR50_21080; 2-oxoglutarate/2-oxoacid ferredoxin oxidoreductase subunit beta: ASR50_21075.
(4) Enzyme N6-(dihydrolipoyl)lysine <=> Enzyme N6-(lipoyl)lysine. Enzyme N6-(dihydrolipoyl)lysine + NAD+ <=> Enzyme N6-(lipoyl)lysine + NADH + H+ (R07618, EC 1.8.1.4). Catalysed by dihydrolipoyl dehydrogenase: ASR50_10625.

Phosphate acetyltransferase-acetate kinase pathway, acetyl-CoA => acetate (module M00579, complete in this genome)
(1) Acetyl-CoA <=> Acetyl phosphate. Acetyl-CoA + Orthophosphate <=> CoA + Acetyl phosphate (R00230, EC 2.3.1.8). Catalysed by phosphate acetyltransferase: ASR50_24570.
(2) Acetyl phosphate <=> Acetate. ATP + Acetate <=> ADP + Acetyl phosphate (R00315, EC 2.7.2.1). Catalysed by acetate kinase: ASR50_24565.

CAM (Crassulacean acid metabolism), dark (module M00168, complete in this genome)
(1) Phosphoenolpyruvate + CO2 => Oxaloacetate. Orthophosphate + Oxaloacetate <=> H2O + Phosphoenolpyruvate + CO2 (R00345, EC 4.1.1.31). Catalysed by phosphoenolpyruvate carboxylase: ASR50_19635.
(2) Oxaloacetate <=> (S)-Malate. (S)-Malate + NAD+ <=> Oxaloacetate + NADH + H+ (R00342, EC 1.1.1.37). Catalysed by malate dehydrogenase: ASR50_22055.

Further reactions
* Pyruvate <=> Phosphoenolpyruvate. ATP + Pyruvate + Orthophosphate <=> AMP + Phosphoenolpyruvate + Diphosphate (R00206, EC 2.7.9.1). Catalysed by pyruvate, orthophosphate dikinase: ASR50_02200, ASR50_12045.
* Phosphoenolpyruvate => Pyruvate. ATP + Pyruvate <=> ADP + Phosphoenolpyruvate (R00200, EC 2.7.1.40). Catalysed by pyruvate kinase: ASR50_09840, ASR50_24560.
* Acetyl phosphate => Acetate. Acetyl phosphate + H2O <=> Acetate + Orthophosphate (R00317, EC 3.6.1.7). Catalysed by acylphosphatase: ASR50_25320.
* Acetyl-CoA + Formate <=> Pyruvate. Acetyl-CoA + Formate <=> CoA + Pyruvate (R00212, EC 2.3.1.54). Catalysed by formate C-acetyltransferase: ASR50_03075.
* Acetate <=> Acetyl adenylate. ATP + Acetate <=> Diphosphate + Acetyl adenylate (R00316, EC 6.2.1.1). Catalysed by acetyl-CoA synthetase: ASR50_15155, ASR50_28330.
* Acetyl adenylate <=> Acetyl-CoA. Acetyl adenylate + CoA <=> AMP + Acetyl-CoA (R00236, EC 6.2.1.1). Catalysed by acetyl-CoA synthetase: ASR50_15155, ASR50_28330.
* Acetyl-CoA => Acetoacetyl-CoA. 2 Acetyl-CoA <=> CoA + Acetoacetyl-CoA (R00238, EC 2.3.1.9). Catalysed by acetyl-CoA C-acetyltransferase: ASR50_19890, ASR50_20675, ASR50_24460, ASR50_30325, ASR50_31100.
* Acetyl-CoA => (S)-Malate. (S)-Malate + CoA <=> Acetyl-CoA + H2O + Glyoxylate (R00472, EC 2.3.3.9). Catalysed by malate synthase: ASR50_28620.
* (S)-Malate <=> Pyruvate. (S)-Malate + NAD+ <=> Pyruvate + CO2 + NADH + H+ (R00214, EC 1.1.1.38). Catalysed by malate dehydrogenase (oxaloacetate-decarboxylating): ASR50_14275, ASR50_23995.
* Pyruvate => Oxaloacetate. ATP + Pyruvate + HCO3- <=> ADP + Orthophosphate + Oxaloacetate (R00344, EC 6.4.1.1). Catalysed by pyruvate carboxylase: ASR50_03385.
* Pyruvate => Acetate. Pyruvate + Ubiquinone + H2O <=> Acetate + Ubiquinol + CO2 (R03145, EC 1.2.5.1). Catalysed by pyruvate dehydrogenase (quinone): ASR50_02440, ASR50_05035, ASR50_28185.
* Acetyl-CoA => Malonyl-CoA. ATP + Acetyl-CoA + HCO3- <=> ADP + Orthophosphate + Malonyl-CoA (R00742, EC 6.4.1.2). Catalysed by acetyl-CoA/propionyl-CoA/long-chain acyl-CoA carboxylase, biotin carboxylase, biotin carboxyl carrier protein: ASR50_22560.
* Acetyl-CoA => alpha-Isopropylmalate. alpha-Isopropylmalate + CoA <=> Acetyl-CoA + 3-Methyl-2-oxobutanoic acid + H2O (R01213, EC 2.3.3.13). Catalysed by 2-isopropylmalate synthase: ASR50_01230, ASR50_12190, ASR50_25050, ASR50_34215.
* (R)-Lactate <=> Pyruvate. (R)-Lactate + NAD+ <=> Pyruvate + NADH + H+ (R00704, EC 1.1.1.28). Catalysed by D-lactate dehydrogenase: ASR50_10345.
* Phosphoenolpyruvate => Pyruvate. Nucleoside triphosphate + Pyruvate <=> NDP + Phosphoenolpyruvate (R02320, EC 2.7.1.40). Catalysed by pyruvate kinase: ASR50_09840, ASR50_24560.
* Oxaloacetate <=> Phosphoenolpyruvate. GTP + Oxaloacetate <=> GDP + Phosphoenolpyruvate + CO2 (R00431, EC 4.1.1.32). Catalysed by phosphoenolpyruvate carboxykinase (GTP): ASR50_22735.
* Oxaloacetate <=> Phosphoenolpyruvate. ITP + Oxaloacetate <=> IDP + Phosphoenolpyruvate + CO2 (R00726, EC 4.1.1.32). Catalysed by phosphoenolpyruvate carboxykinase (GTP): ASR50_22735.
* (S)-Malate <=> Fumarate. (S)-Malate <=> Fumarate + H2O (R01082, EC 4.2.1.2). Catalysed by fumarate hydratase, class I: ASR50_23030; fumarate hydratase, class II: aspA (ASR50_23020).
* (S)-Lactate => Acetate. (S)-Lactate + Oxygen <=> Acetate + CO2 + H2O (R00319, EC 1.13.12.4). Catalysed by lactate 2-monooxygenase: ASR50_32450.
* Ethanol <=> Acetaldehyde. Ethanol + NADP+ <=> Acetaldehyde + NADPH + H+ (R00746, EC 1.1.1.2). Catalysed by alcohol dehydrogenase (NADP+): ASR50_22635.
* Acetaldehyde <=> Acetate. Acetaldehyde + NAD+ + H2O <=> Acetate + NADH + H+ (R00710, EC 1.2.1.3). Catalysed by aldehyde dehydrogenase (NAD+): ASR50_08170, ASR50_14955, ASR50_22520.
* Ethanol <=> Acetaldehyde. Ethanol + NAD+ <=> Acetaldehyde + NADH + H+ (R00754, EC 1.1.1.1). Catalysed by S-(hydroxymethyl)glutathione dehydrogenase / alcohol dehydrogenase: ASR50_08165; alcohol dehydrogenase, propanol-preferring: ASR50_03195, ASR50_32600.
* (R)-S-Lactoylglutathione => (R)-Lactate. (R)-S-Lactoylglutathione + H2O <=> Glutathione + (R)-Lactate (R01736, EC 3.1.2.6). Catalysed by hydroxyacylglutathione hydrolase: ASR50_07125.

Compounds on the reference map, across all species
Pyruvate; Acetyl-CoA; Acetate; Oxaloacetate; Succinate; Formate; Thiamin diphosphate; Phosphoenolpyruvate; Malonyl-CoA; Acetaldehyde; Fumarate; (S)-Malate; (S)-Lactate; Acetyl phosphate; (R)-Lactate; Acetoacetyl-CoA; (S)-Lactaldehyde; Ethanol; Methylglyoxal; (R)-Lactaldehyde; (R)-2-Hydroxybutane-1,2,4-tricarboxylate; (R)-2-Ethylmalate; alpha-Isopropylmalate; Acetylenedicarboxylate; (R)-S-Lactoylglutathione; 2-Hydroxyethylenedicarboxylate; 2-(alpha-Hydroxyethyl)thiamine diphosphate; Acetyl adenylate; 2-Propylmalate; Enzyme N6-(lipoyl)lysine; Enzyme N6-(dihydrolipoyl)lysine; [Dihydrolipoyllysine-residue acetyltransferase] S-acetyldihydrolipoyllysine

Modules complete in this genome
* Phosphate acetyltransferase-acetate kinase pathway, acetyl-CoA => acetate (M00579)
* CAM (Crassulacean acid metabolism), dark (M00168)
* Pyruvate oxidation, pyruvate => acetyl-CoA (M00307)

Related pathways
* Glycolysis / Gluconeogenesis; Citrate cycle (TCA cycle); Fatty acid biosynthesis; Alanine, aspartate and glutamate metabolism; Glycine, serine and threonine metabolism; Valine, leucine and isoleucine biosynthesis; Lysine biosynthesis; Glyoxylate and dicarboxylate metabolism; Propanoate metabolism; Butanoate metabolism; Nicotinate and nicotinamide metabolism; Biosynthesis of type II polyketide backbone; Biosynthesis of enediyne antibiotics
